One subsystem of v4.1.2 (Halion1/dFBA-Y.lipo), a genome-scale metabolic model of Yarrowia lipolytica: 52 reactions and 35 genes.

1. 2,3-diketo-5-methylthio-1-phosphopentane degradation reaction, EC 1.13.11.54, 3.1.3.77
   5-(methylsulfanyl)-2,3-dioxopentyl phosphate + 3 H2O → 4-methylthio-2-oxobutanoate + formate + 6 H+ + phosphate  (cytoplasm)
   Genes: YALI0D16797g and YALI0A14498g
   Evidence: PMID 14506228
   Note: Reaction included due to orthology with S. cerevisiae gene, added by getModelFromHomology

2. 2-oxo-4-methyl-3-carboxypentanoate decarboxylation, EC 2.6.1.42
   (2S)-2-isopropyl-3-oxosuccinate + H+ → 4-methyl-2-oxopentanoate + carbon dioxide  (cytoplasm)
   Genes: YALI0F19910g
   Note: Reaction included due to orthology and bidirectional BLAST with S. cerevisiae gene, added by getModelFromHomology

3. leucine transaminase, EC 2.6.1.42
   2-oxoglutarate + L-leucine ⇌ 4-methyl-2-oxopentanoate + L-glutamate  (cytoplasm)
   Genes: YALI0F19910g
   Evidence: PMID 9748245
   Note: Reaction included due to orthology and bidirectional BLAST with S. cerevisiae gene, added by getModelFromHomology

4. 2-aminoadipate transaminase, EC 2.6.1.39, 2.6.1.57, 2.6.1.7
   2-oxoadipic acid + L-glutamate ⇌ 2-oxoglutarate + L-2-aminoadipate  (cytoplasm)
   Genes: YALI0E08360g or YALI0E20977g or YALI0E28787g
   Evidence: PMID 10714900, 19342587
   Note: Reaction included due to orthology and bidirectional BLAST with S. cerevisiae gene, added by getModelFromHomology

5. aspartate transaminase, EC 2.6.1.1
   2-oxoglutarate + L-aspartate ⇌ L-glutamate + oxaloacetate  (cytoplasm)
   Genes: YALI0B02178g or YALI0F29337g
   Evidence: PMID 1859361
   Note: Reaction included due to bidirectional BLAST with S. cerevisiae gene, added by getModelFromHomology

6. gamma-glutamylcysteine synthetase, EC 6.3.2.2
   ATP + L-cysteine + L-glutamate → ADP + H+ + L-gamma-glutamyl-L-cysteine + phosphate  (cytoplasm)
   Genes: YALI0E30129g
   Note: Reaction included due to orthology and bidirectional BLAST with S. cerevisiae gene, added by getModelFromHomology

7. glutathione synthetase, EC 6.3.2.3
   ATP + L-gamma-glutamyl-L-cysteine + L-glycine → ADP + glutathione + H+ + phosphate  (cytoplasm)
   Genes: YALI0C17831g
   Note: Reaction included due to orthology and bidirectional BLAST with S. cerevisiae gene, added by getModelFromHomology

8. isoleucine transaminase, EC 2.6.1.42
   2-oxoglutarate + L-isoleucine ⇌ (S)-3-methyl-2-oxopentanoate + L-glutamate  (cytoplasm)
   Genes: YALI0F19910g
   Evidence: PMID 8798704
   Note: Reaction included due to orthology and bidirectional BLAST with S. cerevisiae gene, added by getModelFromHomology

9. phenylalanine transaminase, EC 2.6.1.39, 2.6.1.57
   2-oxoglutarate + L-phenylalanine ⇌ keto-phenylpyruvate + L-glutamate  (cytoplasm)
   Genes: YALI0E20977g
   Evidence: PMID 9491082, 9491083
   Note: Reaction included due to orthology and bidirectional BLAST with S. cerevisiae gene, added by getModelFromHomology

10. tyrosine transaminase, EC 2.6.1.39, 2.6.1.57
   3-(4-hydroxyphenyl)pyruvate + L-glutamate ⇌ 2-oxoglutarate + L-tyrosine  (cytoplasm)
   Genes: YALI0E20977g
   Evidence: PMID 9491082, 9491083
   Note: Reaction included due to orthology and bidirectional BLAST with S. cerevisiae gene, added by getModelFromHomology

11. L-erythro-4-hydroxyglutamate:2-oxoglutarate aminotransferase, EC 2.6.1.1
   2-oxoglutarate + erythro-4-hydroxy-L-glutamic acid → L-glutamate + 4-hydroxy-2-oxoglutarate  (cytoplasm)
   Genes: YALI0B02178g or YALI0F29337g
   Note: Reaction included due to bidirectional BLAST with S. cerevisiae gene, added by getModelFromHomology

12. valine transaminase, EC 2.6.1.42
   2-oxoglutarate + L-valine ⇌ 3-methyl-2-oxobutanoate + L-glutamate  (cytoplasm)
   Genes: YALI0F19910g
   Evidence: PMID 9748245
   Note: Reaction included due to orthology and bidirectional BLAST with S. cerevisiae gene, added by getModelFromHomology

13. tryptophan transaminase, EC 2.6.1.39, 2.6.1.57
   2-oxoglutarate + L-tryptophan → indole-3-pyruvate + L-glutamate  (cytoplasm)
   Genes: YALI0E20977g
   Evidence: PMID 9491082, 9491083
   Note: Reaction included due to orthology and bidirectional BLAST with S. cerevisiae gene, added by getModelFromHomology

14. malate dehydrogenase, cytoplasmic, EC 1.1.1.37
   (S)-malate + NAD ⇌ H+ + NADH + oxaloacetate  (cytoplasm)
   Genes: YALI0E14190g
   Evidence: PMID 11914276
   Note: Reaction included due to bidirectional BLAST with S. cerevisiae gene, added by getModelFromHomology

15. 2-oxo-4-methyl-3-carboxypentanoate decarboxylation, EC 2.6.1.42
   (2S)-2-isopropyl-3-oxosuccinate + H+ → 4-methyl-2-oxopentanoate + carbon dioxide  (mitochondrion)
   Genes: YALI0D01265g
   Note: Reaction included due to orthology and bidirectional BLAST with S. cerevisiae gene, added by getModelFromHomology

16. leucine transaminase, EC 2.6.1.42
   2-oxoglutarate + L-leucine ⇌ 4-methyl-2-oxopentanoate + L-glutamate  (mitochondrion)
   Genes: YALI0D01265g
   Evidence: PMID 8798704
   Note: Reaction included due to orthology and bidirectional BLAST with S. cerevisiae gene, added by getModelFromHomology

17. aspartate transaminase, EC 2.6.1.1
   L-glutamate + oxaloacetate → 2-oxoglutarate + L-aspartate  (mitochondrion)
   Genes: YALI0B02178g or YALI0F29337g
   Evidence: PMID 1482685
   Note: Reaction included due to orthology with S. cerevisiae gene

18. isoleucine transaminase, EC 2.6.1.42
   2-oxoglutarate + L-isoleucine ⇌ (S)-3-methyl-2-oxopentanoate + L-glutamate  (mitochondrion)
   Genes: YALI0D01265g
   Evidence: PMID 8798704
   Note: Reaction included due to orthology and bidirectional BLAST with S. cerevisiae gene, added by getModelFromHomology

19. valine transaminase, mitochondiral, EC 2.6.1.42
   2-oxoglutarate + L-valine ⇌ 3-methyl-2-oxobutanoate + L-glutamate  (mitochondrion)
   Genes: YALI0D01265g
   Evidence: PMID 9748245
   Note: Reaction included due to orthology and bidirectional BLAST with S. cerevisiae gene, added by getModelFromHomology

20. L-erythro-4-hydroxyglutamate:2-oxoglutarate aminotransferase, EC 2.6.1.1
   2-oxoglutarate + erythro-4-hydroxy-L-glutamic acid → L-glutamate + 4-hydroxy-2-oxoglutarate  (mitochondrion)
   Genes: YALI0B02178g or YALI0F29337g
   Note: Reaction included due to orthology with S. cerevisiae gene

21. aspartate kinase, EC 2.7.2.4
   ATP + L-aspartate → 4-phospho-L-aspartate + ADP  (cytoplasm)
   Genes: YALI0D11704g
   Evidence: PMID 9315655
   Note: Reaction included due to orthology and bidirectional BLAST with S. cerevisiae gene, added by getModelFromHomology

22. aspartate-semialdehyde dehydrogenase, EC 1.2.1.11
   4-phospho-L-aspartate + H+ + NADPH → L-aspartate 4-semialdehyde + NADP(+) + phosphate  (cytoplasm)
   Genes: YALI0D13596g
   Evidence: PMID 2570346
   Note: Reaction included due to orthology and bidirectional BLAST with S. cerevisiae gene, added by getModelFromHomology

23. homoserine dehydrogenase (NADH), EC 1.1.1.3
   H+ + L-aspartate 4-semialdehyde + NADH → L-homoserine + NAD  (cytoplasm)
   Genes: YALI0D01089g
   Evidence: PMID 8500624, 11341914
   Note: Reaction included due to orthology and bidirectional BLAST with S. cerevisiae gene, added by getModelFromHomology

24. homoserine O-trans-acetylase, EC 2.3.1.31
   acetyl-CoA + L-homoserine → coenzyme A + O-acetyl-L-homoserine  (cytoplasm)
   Genes: YALI0E00836g
   Evidence: PMID 16232856
   Note: Reaction included due to orthology and bidirectional BLAST with S. cerevisiae gene, added by getModelFromHomology

25. cystathionine gamma-synthase, EC 2.5.1.48
   L-cysteine + O-acetyl-L-homoserine → acetate + H+ + L-cystathionine  (cytoplasm)
   Genes: YALI0D17402g
   Evidence: PMID 10821189
   Note: Reaction included due to orthology and bidirectional BLAST with S. cerevisiae gene, added by getModelFromHomology

26. cystathionine b-lyase, EC 4.4.1.8
   H2O + L-cystathionine → ammonium + L-homocysteine + pyruvate  (cytoplasm)
   Genes: YALI0D00605g
   Evidence: PMID 10922376
   Note: Reaction included due to orthology and bidirectional BLAST with S. cerevisiae gene, added by getModelFromHomology

27. 5-methyltetrahydropteroyltriglutamate-homocysteine S-methyltransferase, EC 2.1.1.14
   5-methyltetrahydropteroyltri-L-glutamic acid + L-homocysteine → L-methionine + tetrahydropteroyltri-L-glutamic acid  (cytoplasm)
   Genes: YALI0E12683g
   Evidence: PMID 3542720
   Note: Reaction included due to orthology and bidirectional BLAST with S. cerevisiae gene, added by getModelFromHomology

28. methionine adenosyltransferase, EC 2.5.1.6
   ATP + H2O + L-methionine → diphosphate + phosphate + S-adenosyl-L-methionine  (cytoplasm)
   Genes: YALI0B14509g
   Evidence: PMID 194884
   Note: Reaction included due to orthology and bidirectional BLAST with S. cerevisiae gene, added by getModelFromHomology

29. adenosylmethionine decarboxylase, EC 4.1.1.50
   H+ + S-adenosyl-L-methionine → carbon dioxide + S-adenosylmethioninamine  (cytoplasm)
   Genes: YALI0E20361g
   Evidence: PMID 3087344
   Note: Reaction included due to orthology with S. cerevisiae gene, added by getModelFromHomology

30. spermidine synthase, EC 2.5.1.16
   putrescine + S-adenosylmethioninamine → 5'-S-methyl-5'-thioadenosine + H+ + spermidine  (cytoplasm)
   Genes: YALI0E04763g or YALI0E33143g

31. 5'-methylthioadenosine phosphorylase, EC 2.4.2.28
   5'-S-methyl-5'-thioadenosine + phosphate → adenine + S-methyl-5-thio-alpha-D-ribose 1-phosphate  (cytoplasm)
   Genes: YALI0B13420g
   Evidence: PMID 14506228
   Note: Reaction included due to orthology and bidirectional BLAST with S. cerevisiae gene, added by getModelFromHomology

32. spermine synthase, EC 2.5.1.22
   S-adenosylmethioninamine + spermidine → 5'-S-methyl-5'-thioadenosine + H+ + spermine  (cytoplasm)
   Genes: YALI0E04763g or YALI0E33143g

33. homocysteine S-methyltransferase, EC 2.1.1.10
   L-homocysteine + S-adenosyl-L-methionine → H+ + L-methionine + S-adenosyl-L-homocysteine  (cytoplasm)
   Genes: YALI0F25641g
   Evidence: PMID 11013242
   Note: Reaction included due to orthology with S. cerevisiae gene, added by getModelFromHomology

34. adenosylhomocysteinase, EC 3.3.1.1
   H2O + S-adenosyl-L-homocysteine → adenosine + L-homocysteine  (cytoplasm)
   Genes: YALI0F11759g
   Evidence: PMID 15556636
   Note: Reaction included due to orthology and bidirectional BLAST with S. cerevisiae gene, added by getModelFromHomology

35. cystathionine beta-synthase, EC 4.2.1.22
   L-homocysteine + L-serine → H2O + L-cystathionine  (cytoplasm)
   Genes: YALI0E09108g
   Evidence: PMID 10766767
   Note: Reaction included due to orthology and bidirectional BLAST with S. cerevisiae gene, added by getModelFromHomology

36. cystathionine g-lyase, EC 4.4.1.1
   H2O + L-cystathionine → 2-oxobutanoate + ammonium + L-cysteine  (cytoplasm)
   Genes: YALI0D00605g or YALI0F05874g
   Evidence: PMID 1577698

37. O-succinylhomoserine lyase (L-cysteine), EC 4.4.1.1
   L-cysteine + O-succinyl-L-homoserine ⇌ H+ + L-cystathionine + succinate  (cytoplasm)
   Genes: YALI0D00605g or YALI0F05874g
   Evidence: PMID 8511969

38. methionine synthase, EC 2.1.1.14
   5-methyltetrahydrofolate + L-homocysteine → H+ + L-methionine + THF  (cytoplasm)
   Genes: YALI0E12683g
   Evidence: PMID 16083849
   Note: Reaction included due to orthology and bidirectional BLAST with S. cerevisiae gene, added by getModelFromHomology

39. O-acetylhomoserine (thiol)-lyase, EC 2.5.1.47, 2.5.1.49
   methanethiol + O-acetyl-L-homoserine → acetate + H+ + L-methionine  (cytoplasm)
   Genes: YALI0D25168g
   Evidence: PMID 15042590
   Note: Reaction included due to orthology and bidirectional BLAST with S. cerevisiae gene, added by getModelFromHomology

40. O-acetylhomoserine (thiol)-lyase, EC 2.5.1.47, 2.5.1.49
   hydrogen sulfide + O-acetyl-L-homoserine → acetate + H+ + L-homocysteine  (cytoplasm)
   Genes: YALI0D25168g
   Evidence: PMID 15042590
   Note: Reaction included due to orthology and bidirectional BLAST with S. cerevisiae gene, added by getModelFromHomology

41. homoserine dehydrogenase (NADP), EC 1.1.1.3
   H+ + L-aspartate 4-semialdehyde + NADPH → L-homoserine + NADP(+)  (cytoplasm)
   Genes: YALI0D01089g
   Evidence: PMID 8500624
   Note: Reaction included due to orthology and bidirectional BLAST with S. cerevisiae gene, added by getModelFromHomology

42. cysteine synthase, EC 2.5.1.47, 2.5.1.49
   hydrogen sulfide + O-acetyl-L-serine → acetate + H+ + L-cysteine  (cytoplasm)
   Genes: YALI0D25168g
   Evidence: PMID 21623372, 7765825
   Note: Reaction included due to orthology and bidirectional BLAST with S. cerevisiae gene, added by getModelFromHomology

43. L-serine deaminase, EC 4.3.1.17, 4.3.1.19
   L-serine → ammonium + pyruvate  (cytoplasm)
   Genes: YALI0E10307g
   Evidence: PMID 2194168
   Note: Reaction included due to bidirectional BLAST with S. cerevisiae gene, added by getModelFromHomology

44. L-threonine deaminase, EC 4.3.1.17, 4.3.1.19
   L-threonine → 2-oxobutanoate + ammonium  (cytoplasm)
   Genes: YALI0E10307g
   Evidence: PMID 1628804
   Note: Reaction included due to bidirectional BLAST with S. cerevisiae gene, added by getModelFromHomology

45. malate dehydrogenase, EC 1.1.1.37
   (S)-malate + NAD ⇌ H+ + NADH + oxaloacetate  (mitochondrion)
   Genes: YALI0D16753g or YALI0E14190g
   Evidence: PMID 9175438

46. malate dehydrogenase, peroxisomal, EC 1.1.1.37
   (S)-malate + NAD ⇌ H+ + NADH + oxaloacetate  (peroxisome)
   Genes: YALI0D16753g or YALI0E14190g
   Evidence: PMID 9175438
   Note: Reaction included due to bidirectional BLAST with S. cerevisiae gene, added by getModelFromHomology

47. aspartate transaminase, EC 2.6.1.1
   2-oxoglutarate + L-aspartate ⇌ L-glutamate + oxaloacetate  (peroxisome)
   Genes: YALI0B02178g or YALI0F29337g
   Evidence: PMID 9288922
   Note: Reaction included due to bidirectional BLAST with S. cerevisiae gene, added by getModelFromHomology

48. tyrosine transaminase, EC 2.6.1.1
   3-(4-hydroxyphenyl)pyruvate + L-glutamate → 2-oxoglutarate + L-tyrosine  (peroxisome)
   Genes: YALI0B02178g or YALI0F29337g
   Note: Reaction included due to bidirectional BLAST with S. cerevisiae gene, added by getModelFromHomology

49. L-erythro-4-hydroxyglutamate:2-oxoglutarate aminotransferase, EC 2.6.1.1
   2-oxoglutarate + erythro-4-hydroxy-L-glutamic acid → 4-hydroxy-2-oxoglutarate + L-glutamate  (peroxisome)
   Genes: YALI0B02178g or YALI0F29337g
   Note: Reaction included due to bidirectional BLAST with S. cerevisiae gene, added by getModelFromHomology

50. purine-nucleoside phosphorylase, EC 2.4.2.1, 2.4.2.28, 3.2.2.3
   nicotinamide ribose + phosphate → alpha-D-ribose 1-phosphate + H+ + nicotinamide  (cytoplasm)
   Genes: YALI0F03597g and YALI0B13420g and YALI0F30129g
   Evidence: PMID 17482543
   Note: Reaction included due to orthology and bidirectional BLAST with S. cerevisiae gene, added by getModelFromHomology

51. O-succinylhomoserine lyase (elimination), EC 2.5.1.48
   O-succinyl-L-homoserine → 2-oxobutanoate + ammonium + succinate  (cytoplasm)
   Genes: YALI0C22088g or YALI0D17402g
   Note: Reaction curated by previous model reconstruction (iNL895, iYL619_PCP, etc.)

52. L-Serine hydro-lyase, EC 4.3.1.17
   L-serine → H2O + dehydroalanine  (cytoplasm)
   Genes: YALI0E10307g or YALI0B16214g
   Note: Reaction included from KEGG

Subsystem: Cysteine and methionine metabolism